# Cardiolipin Biosynthesis CL(18:1(9Z)/18:1(9Z)/22:6(4Z,7Z,10Z,13Z,16Z,19Z)/18:1(11Z)) (SMP0079288, PW080304)

Organism: Bos taurus
Category: Metabolic

## Description
Cardiolipin (CL) is an important component of the inner mitochondrial membrane where it constitutes about 20% of the total lipid composition. It is essential for the optimal function of numerous enzymes that are involved in mitochondrial energy metabolism. (Wikipedia) Cardiolipin biosynthesis occurs mainly in the mitochondria, but there also exists an alternative synthesis route for CDP-diacylglycerol that takes place in the endoplasmic reticulum. This second route may supplement this pathway. All membrane-localized enzymes are coloured dark green in the image. First, dihydroxyacetone phosphate (or glycerone phosphate) from glycolysis is used by the cytosolic enzyme glycerol-3-phosphate dehydrogenase [NAD(+)] to synthesize sn-glycerol 3-phosphate. Second, the mitochondrial outer membrane enzyme glycerol-3-phosphate acyltransferase esterifies an acyl-group to the sn-1 position of sn-glycerol 3-phosphate to form 1-acyl-sn-glycerol 3-phosphate (lysophosphatidic acid or LPA). Third, the enzyme 1-acyl-sn-glycerol-3-phosphate acyltransferase converts LPA into phosphatidic acid (PA or 1,2-diacyl-sn-glycerol 3-phosphate) by esterifying an acyl-group to the sn-2 position of the glycerol backbone. PA is then transferred to the inner mitochondrial membrane to continue cardiolipin synthesis. Fourth, magnesium-dependent phosphatidate cytidylyltransferase catalyzes the conversion of PA into CDP-diacylglycerol. Fifth, CDP-diacylglycerol--glycerol-3-phosphate 3-phosphatidyltransferase synthesizes phosphatidylglycerophosphate (PGP). Sixth, phosphatidylglycerophosphatase and protein-tyrosine phosphatase dephosphorylates PGP to form phosphatidylglycerol (PG). Last, cardiolipin synthase catalyzes the synthesis of cardiolipin by transferring a phosphatidyl group from a second CDP-diacylglycerol to PG. It requires a divalent metal cation cofactor.

## Reactions and transport
1. NADH + Dihydroxyacetone phosphate + Hydrogen Ion => NAD + Glycerol 3-phosphate; catalyst: Glycerol-3-phosphate dehydrogenase [NAD(+)], cytoplasmic (GPD1)
2. Oleoyl-CoA + Glycerol 3-phosphate => Coenzyme A + LPA(18:1(9Z)/0:0); catalyst: Dihydroxyacetone phosphate acyltransferase (GNPAT)
3. LPA(18:1(9Z)/0:0) + Oleoyl-CoA => Coenzyme A + PA(18:1(9Z)/18:1(9Z)); catalyst: 1-acyl-sn-glycerol-3-phosphate acyltransferase delta (AGPAT4)
4. Transport: PA(18:1(9Z)/18:1(9Z)) [Mitochondrial Outer Membrane] => PA(18:1(9Z)/18:1(9Z)) [Mitochondrial Inner Membrane]
5. Cytidine triphosphate + PA(18:1(9Z)/18:1(9Z)) => CDP-DG(18:1(9Z)/18:1(9Z)) + Pyrophosphate; catalyst: Phosphatidate cytidylyltransferase 2 (CDS2); EC 2.7.7.41
6. CDP-DG(18:1(9Z)/18:1(9Z)) + Glycerol 3-phosphate => Cytidine monophosphate + PGP(18:1(9Z)/18:1(9Z)); catalyst: CDP-diacylglycerol--glycerol-3-phosphate 3-phosphatidyltransferase, mitochondrial (PGS1); EC 2.7.8.5
7. Water + PGP(18:1(9Z)/18:1(9Z)) => PG(18:1(9Z)/18:1(9Z)) + Phosphate; catalyst: Protein tyrosine phosphatase, mitochondrial 1 (PTPMT1)
8. CDP-DG(22:6(4Z,7Z,10Z,13Z,16Z,19Z)/18:1(11Z)) + PG(18:1(9Z)/18:1(9Z)) => Cytidine monophosphate + CL(18:1(9Z)/18:1(9Z)/22:6(4Z,7Z,10Z,13Z,16Z,19Z)/18:1(11Z)); catalyst: CRLS1 protein (CRLS1)

## Linked pathways
Glycolysis via Dihydroxyacetone phosphate

## Proteins
Glycerol-3-phosphate dehydrogenase [NAD(+)], cytoplasmic (GPD1, Q5EA88); Phosphatidate cytidylyltransferase 2 (CDS2, A0JNC1); Dihydroxyacetone phosphate acyltransferase (GNPAT, A4IF87); CDP-diacylglycerol--glycerol-3-phosphate 3-phosphatidyltransferase, mitochondrial (PGS1, Q2KJ28); CRLS1 protein (CRLS1, A5PJS7); Protein tyrosine phosphatase, mitochondrial 1 (PTPMT1, Q2NKZ7); 1-acyl-sn-glycerol-3-phosphate acyltransferase delta (AGPAT4, Q5E9R2)

## Metabolites
CDP-DG(18:1(9Z)/18:1(9Z)); CDP-DG(22:6(4Z,7Z,10Z,13Z,16Z,19Z)/18:1(11Z)); CL(18:1(9Z)/18:1(9Z)/22:6(4Z,7Z,10Z,13Z,16Z,19Z)/18:1(11Z)); Coenzyme A; Cytidine monophosphate; Cytidine triphosphate; Dihydroxyacetone phosphate; Glycerol 3-phosphate; Hydrogen Ion; LPA(18:1(9Z)/0:0); NAD; NADH; Oleoyl-CoA; PA(18:1(9Z)/18:1(9Z)); PG(18:1(9Z)/18:1(9Z)); PGP(18:1(9Z)/18:1(9Z)); Phosphate; Pyrophosphate; Water